Latilactobacillus_sakei_ELA214391__testmultiplegenomes_RAST_fbamodel_SEED_model (TheMEMOLab/SalmonMicrobialGenomeAtlas_SMGA): Lipopolysaccharide biosynthesis
Organism: Latilactobacillus sakei
16 reactions and 2 genes.
The model file names no subsystems; reactions are grouped by the subsystem or pathway that their identifiers have in BiGG, VMH, KEGG or MetaCyc, so a group may be only a fragment of its pathway.

1. 3 Hydroxytetradecanoly acyl carrier protein UDP N acetyl glucosamine 3 O 3 hydroxytetradecanoyltransferase (rxn06729_c0), EC 2.3.1.129
   UDP-N-acetylglucosamine + H+ + HMA -> UDP-3-O-(beta-hydroxymyristoyl)-N-acetylglucosamine + ACP  (cytosol_0)
   Genes: Latilactobacillus_sakei_ELA214391__testmultiplegenomes.RAST.CDS.881 or Latilactobacillus_sakei_ELA214391__testmultiplegenomes.RAST.CDS.768

2. UDP 3 O 3R 3 hydroxymyristoyl N acetylglucosamine amidohydrolase (rxn03146_c0), EC 3.5.1.108
   UDP-3-O-(beta-hydroxymyristoyl)-N-acetylglucosamine + H2O -> UDP-3-O-(beta-hydroxymyristoyl)-D-glucosamine + Acetate  (cytosol_0)
   Genes: unknown gene

3. 3R 3 hydroxymyristoyl acyl carrier protein UDP 3 O 3R 3 hydroxymyristoyl alpha D glucosamine N acetyltransferase (rxn06723_c0), EC 2.3.1.191
   HMA + UDP-3-O-(beta-hydroxymyristoyl)-D-glucosamine -> UDP-2,3-bis(3-hydroxytetradecanoyl)glucosamine + ACP  (cytosol_0)
   Genes: unknown gene

4. UDP 2 3 bis3 hydroxytetradecanoylglucosamine 2 3 bis 3 hydroxytetradecanoyl alpha D glucosaminyl 1 phosphate 2 3 bis3 hydroxytetradecanoyl glucosaminyltransferase (rxn03159_c0), EC 2.4.1.182
   Lipid X + UDP-2,3-bis(3-hydroxytetradecanoyl)glucosamine -> UDP + Lipid A disaccharide  (cytosol_0)
   Genes: unknown gene

5. ATP 2 3 2 3 tetrakis3 hydroxytetradecanoyl D glucosaminyl beta D 1 6 glucosaminyl alpha phosphate 4 O phosphotransferase (rxn03181_c0), EC 2.7.1.130
   Lipid A disaccharide + ATP -> H+ + ADP + Lipid IV(A)  (cytosol_0)
   Genes: unknown gene

6. CMP 3 deoxy D manno oct 2 ulosonate lipid IVA 3 deoxy D manno oct 2 ulosonate transferase (rxn03182_c0), EC 2.4.99.12
   Lipid IV(A) + CMP-KDO -> KDO-lipid IV(A) + CMP + H+  (cytosol_0)
   Genes: unknown gene

7. CMP 3 deoxy D manno oct 2 ulosonate KDO lipid IVA 3 deoxy D manno oct 2 ulosonate transferase (rxn03439_c0), EC 2.4.99.13
   CMP-KDO + KDO-lipid IV(A) -> H+ + CMP + kdo2-lipid iva  (cytosol_0)
   Genes: unknown gene

8. Endotoxin Synthesis (lauroyl transferase) (rxn06865_c0), EC 2.3.1.-, 2.3.1.241
   Dodecanoyl-ACP + kdo2-lipid iva -> Lauroyl-KDO2-lipid IV(A) + ACP  (cytosol_0)
   Genes: unknown gene

9. Endotoxin Synthesis (myristoyl transferase) (rxn06848_c0), EC 2.3.1.-
   Lauroyl-KDO2-lipid IV(A) + Myristoyl-ACP -> kdo2-lipid a + ACP  (cytosol_0)
   Genes: unknown gene

10. UDP 2 3 bis3R 3 hydroxymyristoyl alpha D glucosamine 2 3 bis3R 3 hydroxymyristoyl beta D glucosaminyl 1 phosphate phosphohydrolase (rxn03130_c0), EC 3.6.1.54
   UDP-2,3-bis(3-hydroxytetradecanoyl)glucosamine + H2O -> 2 H+ + UMP + Lipid X  (cytosol_0)
   Genes: unknown gene

11. CTP:3-deoxy-D-manno-octulosonate cytidylyltransferase (rxn02405_c0), EC 2.7.7.38
   CTP + KDO -> H+ + CMP-KDO + PPi  (cytosol_0)
   Genes: unknown gene

12. D glycero beta D manno heptose 7 phosphate aldose ketose isomerase (rxn03917_c0), EC 5.3.1.28
   Sedoheptulose7-phosphate -> D-Glycero-D-manno-heptose7-phosphate  (cytosol_0)
   Genes: unknown gene

13. ATP D glycero beta D manno heptose 7 phosphate 1 phosphotransferase (rxn03918_c0), EC 2.7.1.167
   D-Glycero-D-manno-heptose7-phosphate + ATP -> D-Glycero-D-manno-heptose1-7-bisphosphate + ADP + H+  (cytosol_0)
   Genes: unknown gene

14. D glycero beta D manno heptose 1 7 bisphosphate 7 phosphohydrolase (rxn03919_c0), EC 3.1.3.82
   D-Glycero-D-manno-heptose1-7-bisphosphate + H2O -> D-Glycero-D-manno-heptose1-phosphate + Phosphate  (cytosol_0)
   Genes: unknown gene

15. ATP D glycero beta D manno heptose 1 phosphate adenylyltransferase (rxn03916_c0), EC 2.7.7.70
   D-Glycero-D-manno-heptose1-phosphate + ATP -> PPi + ADP-D-glycero-D-manno-heptose  (cytosol_0)
   Genes: unknown gene

16. ADP-D-glycero-D-manno-heptose 6-epimerase (rxn03511_c0), EC 5.1.3.20
   ADP-D-glycero-D-manno-heptose -> ADP-L-glycero-D-manno-heptose  (cytosol_0)
   Genes: unknown gene

Genes: Latilactobacillus_sakei_ELA214391__testmultiplegenomes.RAST.CDS.881, Latilactobacillus_sakei_ELA214391__testmultiplegenomes.RAST.CDS.768